One subsystem of filtered-Reactions.tbl (DriesClose/Validation-PaRMMoSaHN), a genome-scale metabolic model of an organism or community that the file does not name: 8 reactions and 2 genes.

1. acetyl-CoA:oxaloacetate C-acetyltransferase (thioester-hydrolysing), EC 2.3.3.3, 2.3.3.16, 2.3.3.1, 4.1.3.7
   H2O + Acetyl-CoA + Oxaloacetate => H+ + CoA + Citrate  (cytosol)
   Genes: BPNJPA_09110
   KEGG R00351; MetaNetX MNXR96920

2. citrate hydroxymutase, EC 4.2.1.3, 4.2.1.4
   Citrate <=> Isocitrate  (cytosol)
   Genes: BPNJPA_03405
   KEGG R01324; MetaNetX MNXR95384

3. isocitrate hydro-lyase (cis-aconitate-forming), EC 4.2.1.3, 4.2.1.4
   Isocitrate <=> H2O + cis-Aconitate  (cytosol)
   Genes: BPNJPA_03405
   KEGG R01900; MetaNetX MNXR95387

4. citrate hydro-lyase (cis-aconitate-forming), EC 4.2.1.3, 4.2.1.4
   Citrate <=> H2O + cis-Aconitate  (cytosol)
   Genes: BPNJPA_03405
   KEGG R01325; MetaNetX MNXR95386

5. isocitrate hydro-lyase (cis-aconitate-forming), EC 4.2.1.3, 4.2.1.4
   D-threo-Isocitric acid <=> H2O + cis-Aconitate  (cytosol)
   Genes: BPNJPA_03405

6. isocitrate hydro-lyase (cis-aconitate-forming), EC 4.2.1.3, 4.2.1.4
   D-erythro-Isocitric acid <=> H2O + cis-Aconitate  (cytosol)
   Genes: BPNJPA_03405

7. citrate hydroxymutase, EC 4.2.1.3, 4.2.1.4
   Citrate <=> D-threo-Isocitric acid  (cytosol)
   Genes: BPNJPA_03405

8. citrate hydroxymutase, EC 4.2.1.3, 4.2.1.4
   Citrate <=> D-erythro-Isocitric acid  (cytosol)
   Genes: BPNJPA_03405

Subsystem: TCA cycle I (prokaryotic)